Cardiolipin Biosynthesis CL(a-13:0/i-17:0/i-15:0/a-15:0) (SMP0047032, PW047938)

Organism: Homo sapiens
Category: Disease

Description
Cardiolipin (CL) is an important component of the inner mitochondrial membrane where it constitutes about 20% of the total lipid composition. It is essential for the optimal function of numerous enzymes that are involved in mitochondrial energy metabolism. (Wikipedia) Cardiolipin biosynthesis occurs mainly in the mitochondria, but there also exists an alternative synthesis route for CDP-diacylglycerol that takes place in the endoplasmic reticulum. This second route may supplement this pathway. All membrane-localized enzymes are coloured dark green in the image. First, dihydroxyacetone phosphate (or glycerone phosphate) from glycolysis is used by the cytosolic enzyme glycerol-3-phosphate dehydrogenase [NAD(+)] to synthesize sn-glycerol 3-phosphate. Second, the mitochondrial outer membrane enzyme glycerol-3-phosphate acyltransferase esterifies an acyl-group to the sn-1 position of sn-glycerol 3-phosphate to form 1-acyl-sn-glycerol 3-phosphate (lysophosphatidic acid or LPA). Third, the enzyme 1-acyl-sn-glycerol-3-phosphate acyltransferase converts LPA into phosphatidic acid (PA or 1,2-diacyl-sn-glycerol 3-phosphate) by esterifying an acyl-group to the sn-2 position of the glycerol backbone. PA is then transferred to the inner mitochondrial membrane to continue cardiolipin synthesis. Fourth, magnesium-dependent phosphatidate cytidylyltransferase catalyzes the conversion of PA into CDP-diacylglycerol. Fifth, CDP-diacylglycerol--glycerol-3-phosphate 3-phosphatidyltransferase synthesizes phosphatidylglycerophosphate (PGP). Sixth, phosphatidylglycerophosphatase and protein-tyrosine phosphatase dephosphorylates PGP to form phosphatidylglycerol (PG). Last, cardiolipin synthase catalyzes the synthesis of cardiolipin by transferring a phosphatidyl group from a second CDP-diacylglycerol to PG. It requires a divalent metal cation cofactor. Newly synthesized cardiolipins undergo remodeling, a process carried out by the enzyme tafazzin. A mutated tafazzin gene disrupts this post-synthetic remodeling and causes Barth syndrome (BTHS), an X-linked human disease (PMID: 16973164). BTHS patients seem to lack acyl specificity and consequently, many potential cardiolipin species can exist (PMID: 16226238).

Proteins
Phosphatidate cytidylyltransferase 2 (CDS2, O95674); Cardiolipin synthase (CRLS1, Q9UJA2); CDP-diacylglycerol--glycerol-3-phosphate 3-phosphatidyltransferase, mitochondrial (PGS1, Q32NB8); Glycerol-3-phosphate acyltransferase 1, mitochondrial (GPAM, Q9HCL2); Glycerol-3-phosphate dehydrogenase [NAD(+)], cytoplasmic (GPD1, P21695); Phosphatidylglycerophosphatase and protein-tyrosine phosphatase 1 (PTPMT1, Q8WUK0); 1-acyl-sn-glycerol-3-phosphate acyltransferase epsilon (AGPAT5, Q9NUQ2)

Metabolites
Anteisotridecanoyl-CoA; CDP-DG(a-13:0/i-17:0); CDP-DG(i-15:0/a-15:0); CL(a-13:0/i-17:0/i-15:0/a-15:0); Coenzyme A; Cytidine monophosphate; Cytidine triphosphate; Dihydroxyacetone phosphate; Glycerol 3-phosphate; Hydrogen Ion; Isoheptadecanoyl-CoA; LPA(a-13:0/0:0); NAD; NADH; PA(a-13:0/i-17:0); PG(a-13:0/i-17:0); PGP(a-13:0/i-17:0); Phosphate; Pyrophosphate; Water

Reactions
1. NADH + Dihydroxyacetone phosphate + Hydrogen Ion => NAD + Glycerol 3-phosphate; catalysed by Glycerol-3-phosphate dehydrogenase [NAD(+)], cytoplasmic (GPD1)
2. Anteisotridecanoyl-CoA + Glycerol 3-phosphate => Coenzyme A + LPA(a-13:0/0:0); catalysed by Glycerol-3-phosphate acyltransferase 1, mitochondrial (GPAM)
3. Isoheptadecanoyl-CoA + LPA(a-13:0/0:0) => Coenzyme A + PA(a-13:0/i-17:0); catalysed by 1-acyl-sn-glycerol-3-phosphate acyltransferase epsilon (AGPAT5)
4. Cytidine triphosphate + PA(a-13:0/i-17:0) => CDP-DG(a-13:0/i-17:0) + Pyrophosphate; catalysed by Phosphatidate cytidylyltransferase 2 (CDS2); EC 2.7.7.41
5. CDP-DG(a-13:0/i-17:0) + Glycerol 3-phosphate => Cytidine monophosphate + PGP(a-13:0/i-17:0); catalysed by CDP-diacylglycerol--glycerol-3-phosphate 3-phosphatidyltransferase, mitochondrial (PGS1); EC 2.7.8.5
6. Water + PGP(a-13:0/i-17:0) => Phosphate + PG(a-13:0/i-17:0); catalysed by Phosphatidylglycerophosphatase and protein-tyrosine phosphatase 1 (PTPMT1)
7. CDP-DG(i-15:0/a-15:0) + PG(a-13:0/i-17:0) => CL(a-13:0/i-17:0/i-15:0/a-15:0) + Cytidine monophosphate; catalysed by Cardiolipin synthase (CRLS1)

Linked pathways
Glycolysis via Dihydroxyacetone phosphate

References
PMID 16678169, PMID 21173190, PMID 22409430, PMID 18238778, PMID 16460752, PMID 24549054, PMID 7772607, PMID 14702039, PMID 17974005